Path2Models BMID000000141684: One carbon pool by folate
Organism: Agrobacterium vitis (strain S4 / ATCC BAA-846)
27 reactions and 29 genes.
The model assigns no subsystems; reactions are grouped by the KEGG pathway of their KEGG reaction, so a group may be only a fragment of its pathway. Arrows are two-way because the pipeline did not curate directions.

1. 5,10-Methylenetetrahydrofolate:dUMP C-methyltransferase, EC 2.1.1.45
   (6R)-5,10-methylenetetrahydrofolate + dUMP ⇌ dTMP + dihydrofolate(2-)  (intracellular)
   Genes: Avi_2822 or MetaCyc_GH2Y_2122_MONOMER

2. 5,6,7,8-tetrahydrofolate:NAD+ oxidoreductase, EC 1.5.1.3
   H(+) + NADH(2-) + dihydrofolate(2-) ⇌ (6S)-5,6,7,8-tetrahydrofolate + NAD(+)  (intracellular)
   Genes: Avi_2819

3. dihydrofolate:NAD+ oxidoreductase, EC 1.5.1.3
   H(+) + NADH(2-) + folate ⇌ dihydrofolate(2-) + NAD(+)  (intracellular)
   Genes: Avi_2819

4. 5,6,7,8-tetrahydrofolate:NADP+ oxidoreductase, EC 1.5.1.3
   H(+) + dihydrofolate(2-) + NADPH ⇌ NADP(+) + (6S)-5,6,7,8-tetrahydrofolate  (intracellular)
   Genes: Avi_2819 or MetaCyc_GH2Y_2120_MONOMER

5. dihydrofolate:NADP+ oxidoreductase, EC 1.5.1.3
   H(+) + NADPH + folate ⇌ dihydrofolate(2-) + NADP(+)  (intracellular)
   Genes: Avi_2819

6. 5-methyltetrahydrofolate:NADP+ oxidoreductase, EC 1.5.1.20, 1.7.99.5
   H(+) + (6R)-5,10-methylenetetrahydrofolate + NADPH ⇌ 5-methyltetrahydrofolate(2-) + NADP(+)  (intracellular)
   Genes: Avi_2925 or Avi_5841

7. 5-Methyltetrahydrofolate:L-homocysteine S-methyltransferase, EC 2.1.1.13, 2.1.1.14
   L-methionine zwitterion + (6S)-5,6,7,8-tetrahydrofolate ⇌ homocysteine zwitterion + 5-methyltetrahydrofolate(2-)  (intracellular)
   Genes: Avi_2966 or MetaCyc_GH2Y_2232_MONOMER

8. 5-methyltetrahydrofolate:NAD+ oxidoreductase, EC 1.5.1.20
   H(+) + NADH(2-) + (6R)-5,10-methylenetetrahydrofolate ⇌ 5-methyltetrahydrofolate(2-) + NAD(+)  (intracellular)
   Genes: Avi_2925 or Avi_5841 or MetaCyc_GH2Y_4008_MONOMER or MetaCyc_GH2Y_2200_MONOMER

9. 5-methyltetrahydrofolate:ferredoxin oxidoreductase, EC 1.5.7.1
   2 H(+) + 2 reduced ferredoxin + (6R)-5,10-methylenetetrahydrofolate ⇌ 2 oxidized ferredoxin + 5-methyltetrahydrofolate(2-)  (intracellular)
   Genes: Avi_2925 or Avi_5841 or MetaCyc_GH2Y_4008_MONOMER or MetaCyc_GH2Y_2200_MONOMER

10. Trimethylsulfonium:tetrahydrofolate N-methyltransferase, EC 2.1.1.19
   H(+) + 5-methyltetrahydrofolate(2-) + dimethyl sulfide ⇌ trimethylsulfonium + (6S)-5,6,7,8-tetrahydrofolate  (intracellular)

11. 10-Formyltetrahydrofolate:5'-phosphoribosylglycinamide formyltransferase, EC 2.1.2.2
   H(+) + N(2)-formyl-N(1)-(5-phospho-D-ribosyl)glycinamide(2-) + (6S)-5,6,7,8-tetrahydrofolate ⇌ 10-formyltetrahydrofolate(2-) + N(1)-(5-phospho-D-ribosyl)glycinamide(1-)  (intracellular)
   Genes: Avi_1574 or Avi_3272 or Avi_4292 or MetaCyc_GH2Y_1191_MONOMER

12. 10-Formyltetrahydrofolate:5'-phosphoribosyl-5-amino-4-imidazolecarboxamide formyltransferase, EC 2.1.2.3
   10-formyltetrahydrofolate(2-) + 5-amino-1-(5-phospho-D-ribosyl)imidazole-4-carboxamide(2-) ⇌ 5-formamido-1-(5-phospho-D-ribosyl)imidazole-4-carboxamide(2-) + (6S)-5,6,7,8-tetrahydrofolate  (intracellular)
   Genes: Avi_4292 or Avi_1574 or Avi_3272 or MetaCyc_GH2Y_3229_MONOMER

13. 5,10-Methylenetetrahydrofolate:glycine hydroxymethyltransferase, EC 2.1.2.1
   (6R)-5,10-methylenetetrahydrofolate + H2O + glycine ⇌ L-serine + (6S)-5,6,7,8-tetrahydrofolate  (intracellular)
   Genes: Avi_1610 or Avi_3366 or Avi_2254 or MetaCyc_GH2Y_1218_MONOMER or MetaCyc_GH2Y_2513_MONOMER or MetaCyc_GH2Y_2794_MONOMER

14. S-aminomethyldihydrolipoylprotein:(6S)-tetrahydrofolate aminomethyltransferase (ammonia-forming), EC 2.1.2.10
   NH4(+) + dihydrolipoylprotein + (6R)-5,10-methylenetetrahydrofolate ⇌ (6S)-5,6,7,8-tetrahydrofolate + S(8)-aminomethyldihydrolipoylprotein  (intracellular)
   Genes: Avi_2254 or Avi_1610 or Avi_3366

15. 10-Formyltetrahydrofolate amidohydrolase, EC 3.5.1.10
   H2O + 10-formyltetrahydrofolate(2-) ⇌ H(+) + formate + (6S)-5,6,7,8-tetrahydrofolate  (intracellular)
   Genes: Avi_6011 or MetaCyc_GH2Y_4148_MONOMER

16. Formate:tetrahydrofolate ligase (ADP-forming), EC 3.5.4.9, 6.3.4.3
   ATP + formate + (6S)-5,6,7,8-tetrahydrofolate ⇌ 10-formyltetrahydrofolate(2-) + ADP + phosphate  (intracellular)
   Genes: Avi_3272 or Avi_1574 or Avi_4292 or MetaCyc_GH2Y_2444_MONOMER

17. 5,10-Methenyltetrahydrofolate 5-hydrolase (decyclizing), EC 3.5.4.9, 6.3.4.3
   H2O + (6R)-5,10-methenyltetrahydrofolate ⇌ H(+) + 10-formyltetrahydrofolate(2-)  (intracellular)
   Genes: Avi_0782 or MetaCyc_GH2Y_611_MONOMER

18. 10-Formyltetrahydrofolate:L-methionyl-tRNA N-formyltransferase, EC 2.1.2.9
   (6S)-5,6,7,8-tetrahydrofolate + N-formylmethionyl-tRNA(fMet) ⇌ 10-formyltetrahydrofolate(2-) + Met-tRNA(Met)  (intracellular)
   Genes: Avi_0541

19. R04326, EC 2.1.2.2
   H2O + N(1)-(5-phospho-D-ribosyl)glycinamide(1-) + (6R)-5,10-methenyltetrahydrofolate ⇌ 2 H(+) + N(2)-formyl-N(1)-(5-phospho-D-ribosyl)glycinamide(2-) + (6S)-5,6,7,8-tetrahydrofolate  (intracellular)
   Genes: Avi_1574

20. 5,6,7,8-tetrahydrofolate:NAD+ oxidoreductase, EC 1.5.1.3
   2 H(+) + 2 NADH(2-) + folate ⇌ (6S)-5,6,7,8-tetrahydrofolate + 2 NAD(+)  (intracellular)
   Genes: Avi_2819

21. 5,10-methylenetetrahydrofolate:NAD+ oxidoreductase, EC 1.5.1.15, 1.5.1.5
   (6R)-5,10-methylenetetrahydrofolate + NAD(+) ⇌ NADH(2-) + (6R)-5,10-methenyltetrahydrofolate  (intracellular)
   Genes: Avi_0782 or MetaCyc_GH2Y_611_MONOMER

22. 5,10-methylenetetrahydrofolate:NADP+ oxidoreductase, EC 1.5.1.5
   (6R)-5,10-methylenetetrahydrofolate + NADP(+) ⇌ (6R)-5,10-methenyltetrahydrofolate + NADPH  (intracellular)
   Genes: Avi_0782 or MetaCyc_GH2Y_611_MONOMER

23. 5-Formyltetrahydrofolate cyclo-ligase (ADP-forming), EC 6.3.3.2
   H(+) + ATP + 5-Formyltetrahydrofolate ⇌ H(+) + (6R)-5,10-methenyltetrahydrofolate + ADP + phosphate  (intracellular)
   Genes: Avi_3649

24. S-Aminomethyldihydrolipoylprotein:(6S)-tetrahydrofolate aminomethyltransferase (ammonia-forming), EC 2.1.2.10
   H2O + (6R)-5,10-methenyltetrahydrofolate ⇌ H(+) + 5-Formyltetrahydrofolate  (intracellular)
   Genes: Avi_2254

25. 5,6,7,8-tetrahydrofolate:NADP+ oxidoreductase, EC 1.5.1.3
   2 H(+) + 2 NADPH + folate ⇌ 2 NADP(+) + (6S)-5,6,7,8-tetrahydrofolate  (intracellular)
   Genes: Avi_2819

26. 5-Formiminotetrahydrofolate:L-glutamate N-formiminotransferase, EC 2.1.2.5, 4.3.1.4
   L-glutamate + 5-formimidoyltetrahydrofolate(2-) ⇌ N-formimidoyl-L-glutamate(1-) + (6S)-5,6,7,8-tetrahydrofolate  (intracellular)
   Genes: Avi_5957

27. 5,10-Methylenetetrahydrofolate:D-alanine 2-hydroxymethyltransferase, EC 2.1.2.7
   D-alanine zwitterion + (6R)-5,10-methylenetetrahydrofolate + H2O ⇌ 2-methylserine zwitterion + (6S)-5,6,7,8-tetrahydrofolate  (intracellular)
   Genes: Avi_1610 or Avi_2254 or Avi_3366